# De Novo Triacylglycerol Biosynthesis TG(i-22:0/i-14:0/18:0) (SMP0149184)

Organism: Mus musculus
Category: Metabolite Pathway / Metabolic

## Description
A triglyceride (TG, triacylglycerol, TAG, or triacylglyceride) is an ester derived from glycerol and three fatty acids. Triglycerides are the main constituents of body fat in humans and other animals, as well as vegetable fat. They are also present in the blood to enable the bidirectional transference of adipose fat and blood glucose from the liver, and are a major component of human skin oils. (Wikipedia) De novo biosynthesis of triglycerides is also known as the phosphatidic acid pathway, and it is mainly associated with the liver and adipose tissue. All membrane-localized enzymes are coloured dark green in the image. First, dihydroxyacetone phosphate (or glycerone phosphate) from glycolysis is used by the cytosolic enzyme glycerol-3-phosphate dehydrogenase [NAD(+)] to synthesize sn-glycerol 3-phosphate. Second, the mitochondrial outer membrane enzyme glycerol-3-phosphate acyltransferase esterifies an acyl-group to the sn-1 position of sn-glycerol 3-phosphate to form 1-acyl-sn-glycerol 3-phosphate (lysophosphatidic acid or LPA). The next three steps are localized to the endoplasmic reticulum membrane. The enzyme 1-acyl-sn-glycerol-3-phosphate acyltransferase converts LPA into phosphatidic acid (1,2-diacyl-sn-glycerol 3-phosphate) by esterifying an acyl-group to the sn-2 position of the glycerol backbone. Next, magnesium-dependent phosphatidate phosphatase catalyzes the conversion of phosphatidic acid into diacylglycerol. Last, the enzyme diacylglycerol O-acyltransferase synthesizes triacylglycerol from diacylglycerol and a fatty acyl-CoA.

## Proteins
Glycerol-3-phosphate dehydrogenase [NAD(+)], cytoplasmic (Gpd1, P13707)

## Metabolites
Coenzyme A; DG(i-22:0/i-14:0/0:0); Dihydroxyacetone phosphate; Glycerol 3-phosphate; Hydrogen Ion; Isodocosanoyl-CoA; Isotetradecanoyl-CoA; LysoPA(i-22:0/0:0); NAD; NADH; PA(i-22:0/i-14:0); Phosphate; Stearoyl-CoA; TG(i-22:0/i-14:0/18:0); Water

## Reactions among these elements
1. Dihydroxyacetone phosphate + NADH => Glycerol 3-phosphate + NAD; catalysed by Glycerol-3-phosphate dehydrogenase [NAD(+)], cytoplasmic (Gpd1)
2. Isodocosanoyl-CoA + Glycerol 3-phosphate => Coenzyme A + LysoPA(i-22:0/0:0); catalysed by Glycerol-3-phosphate acyltransferase (Gpam)
3. LysoPA(i-22:0/0:0) + Isotetradecanoyl-CoA => Coenzyme A + PA(i-22:0/i-14:0); catalysed by 1-Acyl-sn-glycerol-3-phosphate acyltransferase (Agpat2)
4. PA(i-22:0/i-14:0) + Water => DG(i-22:0/i-14:0/0:0) + Phosphate; catalysed by Phosphatidate phosphatase (Lpin1)
5. DG(i-22:0/i-14:0/0:0) + Stearoyl-CoA => TG(i-22:0/i-14:0/18:0) + Coenzyme A; catalysed by Diacylglycerol O-acyltransferase

## References
PMID 3027100, PMID 3755721, PMID 3015943, PMID 1721057, PMID 16682971, PMID 16141072, PMID 9299423, PMID 14656967, PMID 15367102, PMID 11792863, PMID 11138012, PMID 9789033